A KEGG organism pathway
Organism: Halomonas sp. 1513 (Prokaryotes > Bacteria > other Gammaproteobacteria > Halomonas)
Genes are placed on KEGG's reference pathway by orthology. The organism may not use every step.

Interactions and regulation (reference wiring, genes placed by orthology):
BWR19_05205 [acrA]/BWR19_13555 [acrA] binds BWR19_05210 [acrB]/BWR19_13560 [acrB].
The complex of BWR19_05205 [acrA]/BWR19_13555 [acrA] + BWR19_05210 [acrB]/BWR19_13560 [acrB] binds BWR19_05340 [tolC]/BWR19_07775 [tolC]/BWR19_08115 [tolC].
BWR19_02285 [lpxA] activates KDO2-lipid A.

Genes:
BWR19_06050: N-acetylmuramoyl-L-alanine amidase [K01448; EC 3.5.1.28]
BWR19_07895: hypothetical protein [K19236]
BWR19_11795: serine peptidase [K04771; EC 3.4.21.107]
BWR19_00940: disulfide bond formation protein DsbA [K03673; EC 1.8.4.15]
BWR19_05205: efflux transporter periplasmic adaptor subunit [K03585]
BWR19_13555: efflux transporter periplasmic adaptor subunit [K03585]
BWR19_05210: RND transporter [K18138]
BWR19_13560: multidrug transporter AcrB [K18138]
BWR19_05340: type I secretion protein TolC [K12340]
BWR19_07775: hypothetical protein [K12340]
BWR19_08115: channel protein TolC [K12340]
BWR19_02285: acyl-[acyl-carrier-protein]--UDP-N-acetylglucosamine O-acyltransferase [K00677; EC 2.3.1.129]

This pathway is Cationic antimicrobial peptide (CAMP) resistance - Halomonas sp. 1513.
KEGG pathway halo01503
Class: Human Diseases > Drug resistance: antimicrobial

Cationic antimicrobial peptides (CAMPs) play an important role in host defense against microbial infection and are key components of the innate immune response. These are found among all classes of life ranging from prokaryotes to humans. In addition to the natural peptides, thousands of synthetic variants have been produced. CAMPs weaken the integrity of the bacterial inner and outer membranes and subsequently kill bacterial cells. On the other hand, bacteria have developed a number of mechanisms against CAMPs. These resistance mechanisms include decreased affinity to CAMPs by substitution of anionic cell surface constituents with cationic molecules; biosynthesis and crosslinking of cell envelope components; external trapping mechanisms that bind or neutralize the CAMPs by direct secretion of proteins, or the release of CAMPs binding molecules from the host cell surface; membrane efflux pumps; and production of peptidases.
